Ether lipid metabolism in Echinicola vietnamensis (strain DSM 17526 / LMG 23754 / KMM 6221)
Subsystem of Path2Models BMID000000142175, a genome-scale metabolic model of Echinicola vietnamensis (strain DSM 17526 / LMG 23754 / KMM 6221). It holds 2 reactions and 1 gene.
The model assigns no subsystems; reactions are grouped by the KEGG pathway of their KEGG reaction, so a group may be only a fragment of its pathway. Arrows are two-way because the pipeline did not curate directions.

- H(+) + phosphoethanolamine + 1-O-(alk-1-enyl)-2-O-acylglycerol <-> 1-(alk-1-enyl)-2-acyl-sn-glycero-3-phosphoethanolamine + H2O in the intracellular. Plasmenylethanolamine ethanolamine phosphohydrolase (EC 3.1.4.3), encoded by Echvi_0976.
- H(+) + 1-(alk-1-enyl)-2-acyl-sn-glycero-3-phosphoethanolamine + CMP <-> 1-O-(alk-1-enyl)-2-O-acylglycerol + CDP-ethanolamine(1-) in the intracellular. R07384 (EC 2.7.8.1), encoded by Echvi_0976.